Homo sapiens (SystemsBioinformatics/ecmtool): Reactions with no subsystem
Organism: Homo sapiens
2 reactions and 1 gene.

reaction | equation | compartment | EC | gene rule | PMID
Demand NADH | NADH => H+ + NAD+ | cytosol | 1.8.1.15 | - | -
GLYt7 LPAREN 211 RPAREN r | Chloride [extracellular space] + Glycine [extracellular space] + 2 Sodium [extracellular space] <=> Chloride [cytosol] + Glycine [cytosol] + 2 Sodium [cytosol] | several | - | SLC6A9 [Slc6a9_AT1] or SLC6A9 [Slc6a9_AT2] | -